Biotin metabolism in Campylobacter jejuni subsp. doylei
Subsystem of 32021.6 (emmamglass/Bacterial_Pathogens_GENRE_Database), a genome-scale metabolic model of Campylobacter jejuni subsp. doylei. It holds 7 reactions and 8 genes.
The model file names no subsystems; reactions are grouped by the subsystem or pathway that their identifiers have in BiGG, VMH, KEGG or MetaCyc, so a group may be only a fragment of its pathway.
Identifiers like cjd:JJD26997_1659 are KEGG genes, often of other species, which seem to stand in for this genome's matching genes.

- L-Alanine + Pimeloyl-CoA + H+ ⇌ 8-Amino-7-oxononanoate + CoA + CO2 in the cytosol. 6-Carboxyhexanoyl-Coa:L-Alanine C-Carboxyhexanoyltransferase (Decarboxylating) (EC 2.3.1.47), encoded by cjd:JJD26997_1659.
- 8-Amino-7-oxononanoate + S-Adenosyl-L-methionine ⇌ 7-8-Diaminononanoate + S-Adenosyl-4-methylthio-2-oxobutanoate in the cytosol. 7,8-diaminonanoate transaminase (EC 2.6.1.62), encoded by cjd:JJD26997_1657.
- ATP + CO2 + 7-8-Diaminononanoate → Dethiobiotin + ADP + Phosphate + 3 H+ in the cytosol. 7,8-Diaminononanoate:carbon-dioxide cyclo-ligase (EC 6.3.3.3), encoded by cjd:JJD26997_1658.
- O-[S-(6-methoxycarbonylhexanoyl)pantetheine-4'-phosphoryl]-L-serine(1-) residue + H2O ⇌ 7-Hydroxy-7-oxoheptanoyl-[acyl-carrier protein] + Methanol in the cytosol. Pimelyl-[Acyl-Carrier Protein] Methyl Ester Hydrolase (EC 3.1.1.85), encoded by cjd:JJD26997_1660.
- S-Adenosyl-L-methionine + Malonyl-CoA ⇌ Malonyl-CoA methyl ester + S-Adenosyl-homocysteine in the cytosol. S-Adenosyl-L-Methionine:Malonyl-Coa O-Methyltransferase (EC 2.1.1.197), encoded by cjd:JJD26997_1661 or wgl:WIGMOR_0304 or kpul:GXN76_01950.
- BIOT + ATP → Biotinyl-5-AMP + PPi in the cytosol. Biotin:CoA ligase (AMP-forming) (EC 6.2.1.11, 6.3.4.10, 6.3.4.11), encoded by cjd:JJD26997_0106.
- Apo-[carboxylase] + Biotinyl-5-AMP ⇌ AMP + 2 H+ + Holo-[carboxylase] in the cytosol. Biotinyl-5'-AMP:apo-[carboxylase] ligase (AMP-forming) (EC 6.3.4.10, 6.3.4.11, 6.3.4.15), encoded by cjd:JJD26997_0106.

Genes: cjd:JJD26997_1657, cjd:JJD26997_1659, cjd:JJD26997_1660, cjd:JJD26997_1658, cjd:JJD26997_1661, wgl:WIGMOR_0304, kpul:GXN76_01950, cjd:JJD26997_0106